Reactions with no subsystem in Clostridium sp. L2-50
Subsystem of AGORA 1.03 Clostridium sp. L2-50, a genome-scale metabolic model of Clostridium sp. L2-50. It holds 5 reactions and 9 genes.

reaction | equation | compartment | EC | gene rule | PMID
ATPS4: ATP synthase (four protons for one ATP) | ADP [cytosol] + 4 H+ [extracellular space] + phosphate [cytosol] -> ATP [cytosol] + H2O [cytosol] + 3 H+ [cytosol] | several | - | 411489.7.peg.536 and 411489.7.peg.537 and 411489.7.peg.538 and 411489.7.peg.539 and 411489.7.peg.540 and 411489.7.peg.541 and 411489.7.peg.542 and 411489.7.peg.543 | -
NADH10: NADH dehydrogenase (menaquinone-8 & 0 protons) | H+ + Menaquinone 8 + NADH -> Menaquinol 8 + NAD+ | cytosol | - | 411489.7.peg.1935 | -
NADH5: NADH dehydrogenase (ubiquinone-8 ) | H+ + NADH + Ubiquinone-8 -> NAD+ + Ubiquinol-8 | cytosol | - | 411489.7.peg.1935 | -
NADH9: NADH dehydrogenase (demethylmenaquinone-8 & 0 protons) | 2-Demethylmenaquinone 8 + H+ + NADH -> 2-Demethylmenaquinol 8 + NAD+ | cytosol | - | 411489.7.peg.1935 | -
biomass525 | 0.0078094 acyl carrier protein + 0.092476 Peptidoglycan polymer (n subunits) + 0.50006 L-alanine + 0.0078094 S-Adenosyl-L-methionine + 0.28827 L-argininium(1+) + 0.23468 L-asparagine + 0.23468 L-aspartate(1-) + 40.1701 ATP + 0.0078094 calcium(2+) + 0.0078094 Chloride + 0.0078094 CoA + 0.0078094 Co2+ + 0.12988 CTP + 0.0078094 Cu2+ + 0.08898 L-cysteine + 0.011747 dATP + 0.011747 dCTP + 0.011747 dGTP + DNA replication + 0.011747 dTTP + 0.0078094 FAD + 0.0078094 Fe2+ + 0.0078094 Fe3+ + 0.25601 L-glutamine + 0.25601 L-glutamate(1-) + 0.5958 Glycine + 0.2091 GTP + 34.7965 H2O + 0.092623 L-histidine + 0.28255 L-isoleucine + 0.0078094 potassium + 0.43866 L-leucine + 0.33355 L-lysinium(1+) + 0.14934 L-methionine + 0.0078094 magnesium + 0.0078094 Mn2+ + 0.0078094 NAD+ + 0.0078094 NADP+ + 0.18056 L-phenylalanine + 0.21543 L-proline + Protein biosynthesis + 0.0078094 Pyridoxal 5-phosphate + 0.0078094 Riboflavin + RNA transcription + 0.2097 L-serine + 0.0078094 sulfate + 0.24665 L-threonine + 0.055157 L-tryptophan + 0.13425 L-tyrosine + 0.092476 Undecaprenyl diphosphate + 0.14027 UTP + 0.4116 L-valine + 0.0078094 Zinc -> 0.092476 Peptidoglycan polymer (n-1 subunits) + 40 ADP + 0.0078094 apoprotein + Produced biomass + 40 H+ + 39.9922 phosphate + 0.6024 Diphosphate | cytosol | - | - | -

Genes: 411489.7.peg.536, 411489.7.peg.537, 411489.7.peg.538, 411489.7.peg.539, 411489.7.peg.540, 411489.7.peg.541, 411489.7.peg.542, 411489.7.peg.543, 411489.7.peg.1935